# DNA replication - Brevibacterium sp. BDJS002
KEGG pathway breb03030
Organism: Brevibacterium sp. BDJS002 (Prokaryotes > Bacteria > Actinomycetota > Brevibacterium)
The steps and any description are KEGG's general ones. This genome's genes are matched to them by orthology.
Only part of this genome's gene assignments is listed here.
Class: Genetic Information Processing > Replication and repair

## Genes
  ligA (PGC08_13595): DNA ligase (NAD+) [K01972; EC 6.5.1.2]
  dnaB (PGC08_19195): replicative DNA helicase [K02314; EC 5.6.2.3]
  dnaG (PGC08_11575): DNA primase [K02316; EC 2.7.7.101]
  polA (PGC08_11030): DNA polymerase I [K02335; EC 2.7.7.7]
  dnaE (PGC08_11865): DNA polymerase III subunit alpha [K02337; EC 2.7.7.7]
  dnaN (PGC08_00010): DNA polymerase III subunit beta [K02338; EC 2.7.7.7]
  holA (PGC08_11490): DNA polymerase III subunit delta [K02340; EC 2.7.7.7]
